Synthesis and degradation of ketone bodies in Bacillus subtilis
Subsystem of 1423.0 (lanl/friendlyNets), a genome-scale metabolic model of Bacillus subtilis. It holds 3 reactions and 4 genes.
The model file names no subsystems; reactions are grouped by the subsystem or pathway that their identifiers have in BiGG, VMH, KEGG or MetaCyc, so a group may be only a fragment of its pathway.

reaction | equation | compartment | EC | gene rule | PMID
(R)-3-Hydroxybutanoate:NAD+ oxidoreductase | NAD + (R)-3-Hydroxybutanoate <-> NADH + H+ + Acetoacetate | cytosol | 1.1.1.30 | WP_264099373.1 | -
succinyl-CoA:acetoacetate CoA-transferase | Succinyl-CoA + Acetoacetate <-> Succinate + Acetoacetyl-CoA | cytosol | 2.8.3.5 | WP_003243049.1 or WP_264099374.1 | -
(S)-3-hydroxy-3-methylglutaryl-CoA acetoacetate-lyase (acetyl-CoA-forming) | HMG-CoA <-> Acetyl-CoA + Acetoacetate | cytosol | 4.1.3.4 | WP_116316111.1 | -

Genes: WP_003243049.1, WP_264099374.1, WP_264099373.1, WP_116316111.1